Degradation of aromatic compounds - Microbacterium sp. CGR1
KEGG pathway mim01220
Organism: Microbacterium sp. CGR1 (Prokaryotes > Bacteria > Actinomycetota > Microbacterium)
The steps and any description are KEGG's general ones. This genome's genes are matched to them by orthology.
Class: Pathway map

Reactions:
trans-Cinnamate => cis-3-(3-Carboxyethenyl)-3,5-cyclohexadiene-1,2-diol. trans-Cinnamate + Oxygen + NADH + H+ <=> cis-3-(3-Carboxyethenyl)-3,5-cyclohexadiene-1,2-diol + NAD+ (R06783, EC 1.14.12.19). Catalysed by 3-phenylpropionate/trans-cinnamate dioxygenase ferredoxin component: AKG07_05245.
2-Hydroxy-5-carboxymethylmuconate semialdehyde => 5-Carboxymethyl-2-hydroxymuconate. 2-Hydroxy-5-carboxymethylmuconate semialdehyde + NAD+ + H2O <=> 5-Carboxymethyl-2-hydroxymuconate + NADH + H+ (R04418, EC 1.2.1.60). Catalysed by 5-carboxymethyl-2-hydroxymuconic-semialdehyde dehydrogenase: AKG07_00120.
Phenylpropanoate => cis-3-(Carboxy-ethyl)-3,5-cyclo-hexadiene-1,2-diol. Phenylpropanoate + Oxygen + NADH + H+ <=> cis-3-(Carboxy-ethyl)-3,5-cyclo-hexadiene-1,2-diol + NAD+ (R06782, EC 1.14.12.19). Catalysed by 3-phenylpropionate/trans-cinnamate dioxygenase ferredoxin component: AKG07_05245.
1-Hydroxymethylnaphthalene => 1-Naphthaldehyde. 1-Hydroxymethylnaphthalene + NAD+ <=> 1-Naphthaldehyde + NADH + H+ (R06917, EC 1.1.1.1). Catalysed by alcohol dehydrogenase, propanol-preferring: AKG07_14110.
(2-Naphthyl)methanol => 2-Naphthaldehyde. (2-Naphthyl)methanol + NAD+ <=> 2-Naphthaldehyde + NADH + H+ (R06927, EC 1.1.1.1). Catalysed by alcohol dehydrogenase, propanol-preferring: AKG07_14110.
